Model Exported from COBRA Toolbox (emilpaulitz/PCM): Pentose phosphate pathway
Organism: Arabidopsis thaliana
10 reactions and 10 genes.

1. 6-Phosphogluconolactonase (6PGL_h), EC 3.1.1.31
   H2O, water + Glucono-delta-lactone-6-phosphate → H+, proton + 6-Phospho-D-gluconate  (chloroplast)
   Genes: LOC119984530

2. ATP:D-fructose-6-phosphate 1-phosphotransferase (R00756), EC 2.7.1.11
   Adenosine 5-triphosphate + H+, proton + D-Fructose 6-phosphate → Adenosine 5-diphosphate + Fructose 1,6-bisphosphate  (chloroplast)
   Genes: LOC119985792 or LOC119995366 or LOC119996636 or LOC120012760

3. D-Ribose 1,5-phosphomutase (R01057), EC 5.4.2.2
   alpha-D-Ribose 1-phosphate ⇌ 2 H+, proton + D-Ribose 5-phosphate  (chloroplast)
   Genes: PGM

4. 6PG dehydrogenase (6PGDHNAD_h), EC 1.1.1.44
   NAD+ + 6-Phospho-D-gluconate ⇌ NADH + CO2, carbon dioxide + Ribulose 5-phosphate  (chloroplast)
   Genes: lcl_NC_052246.1_prot_XP_038725168.1_451 or lcl_NC_052251.1_prot_XP_038688114.1_774

5. 6PG dehydrogenase (6PGDHNADP_h), EC 1.1.1.44
   NADP+ + 6-Phospho-D-gluconate ⇌ NADPH + CO2, carbon dioxide + Ribulose 5-phosphate  (chloroplast)
   Genes: lcl_NC_052246.1_prot_XP_038725168.1_451 or lcl_NC_052251.1_prot_XP_038688114.1_774

6. D-glyceraldehyde 3-phosphate:NADP+ oxidoreductase (R01058), EC 1.2.1.9, 1.2.1.90
   H2O, water + NADP+ + Glyceraldehyde 3-phosphate → NADPH + 2 H+, proton + 3-Phosphoglycerate  (chloroplast)
   Note: Imported from aragem model, gpr from Uniprot

7. beta-D-glucose:NAD+ 1-oxoreductase (R01520), EC 1.1.1.47
   NAD+ + beta-D-Glucose → NADH + H+, proton + D-Glucono-1,5-lactone  (chloroplast)
   Genes: GRMZM2G177077_T01.CDS
   Note: Evidence and GPR from Uniprot or BRENDA

8. D-glucono-1,5-lactone lactonohydrolase (R01519), EC 3.1.1.17
   H2O, water + D-Glucono-1,5-lactone → D-Gluconic acid  (chloroplast)
   Note: Evidence and GPR from Uniprot or BRENDA

9. ATP:D-gluconate 6-phosphotransferase (R01737), EC 2.7.1.12
   Adenosine 5-triphosphate + D-Gluconic acid → Adenosine 5-diphosphate + 2 H+, proton + 6-Phospho-D-gluconate  (chloroplast)
   Genes: Potri.019G048200
   Note: Evidence and GPR from Uniprot or BRENDA

10. beta-D-glucose:NADP+ 1-oxoreductase (R01521), EC 1.1.1.47
   NADP+ + beta-D-Glucose → NADPH + H+, proton + D-Glucono-1,5-lactone  (chloroplast)
   Genes: GRMZM2G177077_T01.CDS
   Note: Evidence and GPR from Uniprot or BRENDA

Genes: LOC119985792, LOC119995366, LOC119996636, LOC120012760, lcl_NC_052246.1_prot_XP_038725168.1_451, lcl_NC_052251.1_prot_XP_038688114.1_774, LOC119984530, PGM, GRMZM2G177077_T01.CDS, Potri.019G048200